Cardiolipin Biosynthesis CL(11:0/i-15:0/20:0/25:0) (SMP0614788)

Organism: Rattus norvegicus
Category: Metabolite Pathway / Metabolic
Propagated by homology from SMP0187984

Summary:
Cardiolipin (CL) is an important component of the inner mitochondrial membrane where it constitutes about 20% of the total lipid composition. It is essential for the optimal function of numerous enzymes that are involved in mitochondrial energy metabolism (Wikipedia). Cardiolipin biosynthesis occurs mainly in the mitochondria, but there also exists an alternative synthesis route for CDP-diacylglycerol that takes place in the endoplasmic reticulum. This second route may supplement this pathway. All membrane-localized enzymes are coloured dark green in the image. First, dihydroxyacetone phosphate (or glycerone phosphate) from glycolysis is used by the cytosolic enzyme glycerol-3-phosphate dehydrogenase [NAD(+)] to synthesize sn-glycerol 3-phosphate. Second, the mitochondrial outer membrane enzyme glycerol-3-phosphate acyltransferase esterifies an acyl-group to the sn-1 position of sn-glycerol 3-phosphate to form 1-acyl-sn-glycerol 3-phosphate (lysophosphatidic acid or LPA). Third, the enzyme 1-acyl-sn-glycerol-3-phosphate acyltransferase converts LPA into phosphatidic acid (PA or 1,2-diacyl-sn-glycerol 3-phosphate) by esterifying an acyl-group to the sn-2 position of the glycerol backbone. PA is then transferred to the inner mitochondrial membrane to continue cardiolipin synthesis. Fourth, magnesium-dependent phosphatidate cytidylyltransferase catalyzes the conversion of PA into CDP-diacylglycerol. Fifth, CDP-diacylglycerol--glycerol-3-phosphate 3-phosphatidyltransferase synthesizes phosphatidylglycerophosphate (PGP). Sixth, phosphatidylglycerophosphatase and protein-tyrosine phosphatase dephosphorylates PGP to form phosphatidylglycerol (PG). Last, cardiolipin synthase catalyzes the synthesis of cardiolipin by transferring a phosphatidyl group from a second CDP-diacylglycerol to PG. It requires a divalent metal cation cofactor.

References:
PMID 15057822, PMID 22673903, PMID 15489334, PMID 15632090